One subsystem of ecMouseGEM (ecModels, model), a genome-scale metabolic model of an organism that the file does not name: 582 reactions and 141 genes (part 1 of 2).

1. (arm)
   ADP + H2O => pmet_MA-R03998  (cytosol)
   Genes: Cant1 or Entpd1 or Entpd2 or Entpd3 or Entpd4b or Entpd5 or Entpd6 or Entpd8

2. (No1)
   pmet_MA-R03998 + 3.5935e-06 prot_Q8VCF1 => AMP + H+ + Pi  (cytosol)
   Genes: Cant1

3. (No2)
   pmet_MA-R03998 + 3.5935e-06 prot_P55772 => AMP + H+ + Pi  (cytosol)
   Genes: Entpd1

4. (No3)
   pmet_MA-R03998 + 3.5935e-06 prot_O55026 => AMP + H+ + Pi  (cytosol)
   Genes: Entpd2

5. (No4)
   pmet_MA-R03998 + 3.5935e-06 prot_Q9WUZ9 => AMP + H+ + Pi  (cytosol)

6. (No5)
   pmet_MA-R03998 + 3.5935e-06 prot_Q3U0P5 => AMP + H+ + Pi  (cytosol)
   Genes: Entpd5

7. (No6)
   pmet_MA-R03998 + 3.5935e-06 prot_Q8K0L2 => AMP + H+ + Pi  (cytosol)
   Genes: Entpd6

8. (arm)
   ATP => pmet_MA-R04000  (cytosol)
   Genes: Adcy1 or Adcy10 or Adcy2 or Adcy3 or Adcy4 or Adcy5 or Adcy6 or Adcy7 or Adcy8 or Adcy9 or Gucy1a2 or Gucy2c or Gucy2e or Gucy2f or Npr1 or Npr2 or (Gucy1a1 and Gucy1b1)

9. (No1)
   pmet_MA-R04000 + 8.1699e-06 prot_O88444 => cAMP + PPi  (cytosol)
   Genes: Adcy1

10. (arm)
   cAMP + H2O => pmet_MA-R04014  (cytosol)
   Genes: Il18bp or Pde10a or Pde11a or Pde1a or Pde1b or Pde1c or Pde2a or Pde3a or Pde3b or Pde4a or Pde4b or Pde4c or Pde4d or Pde5a or Pde6a or Pde6b or Pde6c or Pde6d or Pde6g or Pde6h or Pde7a or Pde7b or Pde8a or Pde8b or Pde9a

11. (No1)
   pmet_MA-R04014 + 4.8991e-07 prot_Q9Z0M9 => AMP + H+  (cytosol)
   Genes: Il18bp

12. (No2)
   pmet_MA-R04014 + 4.8991e-07 prot_Q8CA95 => AMP + H+  (cytosol)
   Genes: Pde10a

13. (No3)
   pmet_MA-R04014 + 4.1459e-05 prot_P0C1Q2 => AMP + H+  (cytosol)
   Genes: Pde11a

14. (No4)
   pmet_MA-R04014 + 4.8991e-07 prot_Q61481 => AMP + H+  (cytosol)
   Genes: Pde1a

15. (No5)
   pmet_MA-R04014 + 4.8991e-07 prot_Q01065 => AMP + H+  (cytosol)
   Genes: Pde1b

16. (No6)
   pmet_MA-R04014 + 6.3131e-08 prot_Q64338 => AMP + H+  (cytosol)
   Genes: Pde1c

17. (No7)
   pmet_MA-R04014 + 4.8991e-07 prot_Q922S4 => AMP + H+  (cytosol)
   Genes: Pde2a

18. (No8)
   pmet_MA-R04014 + 4.8991e-07 prot_Q9Z0X4 => AMP + H+  (cytosol)
   Genes: Pde3a

19. (No9)
   pmet_MA-R04014 + 4.8991e-07 prot_Q61409 => AMP + H+  (cytosol)
   Genes: Pde3b

20. (No10)
   pmet_MA-R04014 + 4.1459e-05 prot_O89084 => AMP + H+  (cytosol)
   Genes: Pde4a

21. (No11)
   pmet_MA-R04014 + 4.1459e-05 prot_Q3UEI1 => AMP + H+  (cytosol)
   Genes: Pde4c

22. (No12)
   pmet_MA-R04014 + 4.1459e-05 prot_Q01063 => AMP + H+  (cytosol)
   Genes: Pde4d

23. (No13)
   pmet_MA-R04014 + 6.3131e-08 prot_Q8CG03 => AMP + H+  (cytosol)
   Genes: Pde5a

24. (No14)
   pmet_MA-R04014 + 6.3131e-08 prot_P27664 => AMP + H+  (cytosol)
   Genes: Pde6a

25. (No15)
   pmet_MA-R04014 + 6.3131e-08 prot_P23440 => AMP + H+  (cytosol)
   Genes: Pde6b

26. (No16)
   pmet_MA-R04014 + 6.3131e-08 prot_Q91ZQ1 => AMP + H+  (cytosol)
   Genes: Pde6c

27. (No17)
   pmet_MA-R04014 + 4.8991e-07 prot_O55057 => AMP + H+  (cytosol)
   Genes: Pde6d

28. (No18)
   pmet_MA-R04014 + 6.3131e-08 prot_P09174 => AMP + H+  (cytosol)
   Genes: Pde6g

29. (No19)
   pmet_MA-R04014 + 6.3131e-08 prot_P61249 => AMP + H+  (cytosol)
   Genes: Pde6h

30. (No20)
   pmet_MA-R04014 + 4.1459e-05 prot_P70453 => AMP + H+  (cytosol)
   Genes: Pde7a

31. (No21)
   pmet_MA-R04014 + 4.1459e-05 prot_Q9QXQ1 => AMP + H+  (cytosol)
   Genes: Pde7b

32. (No22)
   pmet_MA-R04014 + 4.1459e-05 prot_O88502 => AMP + H+  (cytosol)
   Genes: Pde8a

33. (No23)
   pmet_MA-R04014 + 4.1459e-05 prot_E9Q4S1 => AMP + H+  (cytosol)
   Genes: Pde8b

34. (No24)
   pmet_MA-R04014 + 6.3131e-08 prot_O70628 => AMP + H+  (cytosol)
   Genes: Pde9a

35. (No2)
   pmet_MA-R04000 + 8.1699e-06 prot_Q8C0T9 => cAMP + PPi  (cytosol)
   Genes: Adcy10

36. (No3)
   pmet_MA-R04000 + 8.1699e-06 prot_Q80TL1 => cAMP + PPi  (cytosol)
   Genes: Adcy2

37. (No4)
   pmet_MA-R04000 + 8.1699e-06 prot_Q8VHH7 => cAMP + PPi  (cytosol)
   Genes: Adcy3

38. (No5)
   pmet_MA-R04000 + 8.1699e-06 prot_Q91WF3 => cAMP + PPi  (cytosol)
   Genes: Adcy4

39. (No6)
   pmet_MA-R04000 + 8.1699e-06 prot_P84309 => cAMP + PPi  (cytosol)
   Genes: Adcy5

40. (No7)
   pmet_MA-R04000 + 8.1699e-06 prot_Q01341 => cAMP + PPi  (cytosol)
   Genes: Adcy6

41. (No8)
   pmet_MA-R04000 + 8.1699e-06 prot_P51829 => cAMP + PPi  (cytosol)
   Genes: Adcy7

42. (No9)
   pmet_MA-R04000 + 8.1699e-06 prot_P97490 => cAMP + PPi  (cytosol)
   Genes: Adcy8

43. (No10)
   pmet_MA-R04000 + 8.1699e-06 prot_P51830 => cAMP + PPi  (cytosol)
   Genes: Adcy9

44. (No11)
   pmet_MA-R04000 + 2.3946e-06 prot_Q3UWA6 => cAMP + PPi  (cytosol)
   Genes: Gucy2c

45. (No12)
   pmet_MA-R04000 + 2.3946e-06 prot_P52785 => cAMP + PPi  (cytosol)
   Genes: Gucy2e

46. (No13)
   pmet_MA-R04000 + 2.3946e-06 prot_Q5SDA5 => cAMP + PPi  (cytosol)
   Genes: Gucy2f

47. (No14)
   pmet_MA-R04000 + 2.3946e-06 prot_P18293 => cAMP + PPi  (cytosol)
   Genes: Npr1

48. (No15)
   pmet_MA-R04000 + 2.3946e-06 prot_Q6VVW5 => cAMP + PPi  (cytosol)
   Genes: Npr2

49. (No16)
   pmet_MA-R04000 + 2.3946e-06 prot_O54865 + 2.3946e-06 prot_Q9ERL9 => cAMP + PPi  (cytosol)
   Genes: Gucy1a1 and Gucy1b1

50. (arm)
   2 ADP => pmet_MA-R04002  (cytosol)
   Genes: Ak1 or Ak2 or Ak3 or Ak4 or Ak5 or Ak6 or Ak7 or Ak8 or Ak9 or Taf9

51. (No1)
   pmet_MA-R04002 + 7.0952e-07 prot_Q9R0Y5 => AMP + ATP  (cytosol)
   Genes: Ak1

52. (No2)
   pmet_MA-R04002 + 7.0952e-07 prot_Q9WTP6 => AMP + ATP  (cytosol)
   Genes: Ak2

53. (No3)
   pmet_MA-R04002 + 7.0952e-07 prot_Q9WTP7 => AMP + ATP  (cytosol)
   Genes: Ak3

54. (No4)
   pmet_MA-R04002 + 7.0952e-07 prot_Q9WUR9 => AMP + ATP  (cytosol)
   Genes: Ak4

55. (No5)
   pmet_MA-R04002 + 7.0952e-07 prot_Q920P5 => AMP + ATP  (cytosol)
   Genes: Ak5

56. (No6)
   pmet_MA-R04002 + 7.0952e-07 prot_Q8VCP8 => AMP + ATP  (cytosol)
   Genes: Ak6

57. (No7)
   pmet_MA-R04002 + 7.0952e-07 prot_Q9D2H2 => AMP + ATP  (cytosol)
   Genes: Ak7

58. (No8)
   pmet_MA-R04002 + 7.0952e-07 prot_Q32M07 => AMP + ATP  (cytosol)
   Genes: Ak8

59. (No9)
   pmet_MA-R04002 + 7.0952e-07 prot_Q8VI33 => AMP + ATP  (cytosol)
   Genes: Taf9

60. (arm)
   2 ADP => pmet_MA-R04004  (mitochondria)
   Genes: Ak1 or Ak2 or Ak3 or Ak4 or Ak5 or Ak6 or Ak7 or Ak8 or Ak9 or Taf9

61. (No1)
   7.0952e-07 prot_Q9R0Y5 [cytosol] + pmet_MA-R04004 [mitochondria] => AMP [mitochondria] + ATP [mitochondria]
   Genes: Ak1

62. (No2)
   7.0952e-07 prot_Q9WTP6 [cytosol] + pmet_MA-R04004 [mitochondria] => AMP [mitochondria] + ATP [mitochondria]
   Genes: Ak2

63. (No3)
   7.0952e-07 prot_Q9WTP7 [cytosol] + pmet_MA-R04004 [mitochondria] => AMP [mitochondria] + ATP [mitochondria]
   Genes: Ak3

64. (No4)
   7.0952e-07 prot_Q9WUR9 [cytosol] + pmet_MA-R04004 [mitochondria] => AMP [mitochondria] + ATP [mitochondria]
   Genes: Ak4

65. (No5)
   7.0952e-07 prot_Q920P5 [cytosol] + pmet_MA-R04004 [mitochondria] => AMP [mitochondria] + ATP [mitochondria]
   Genes: Ak5

66. (No6)
   7.0952e-07 prot_Q8VCP8 [cytosol] + pmet_MA-R04004 [mitochondria] => AMP [mitochondria] + ATP [mitochondria]
   Genes: Ak6

67. (No7)
   7.0952e-07 prot_Q9D2H2 [cytosol] + pmet_MA-R04004 [mitochondria] => AMP [mitochondria] + ATP [mitochondria]
   Genes: Ak7

68. (No8)
   7.0952e-07 prot_Q32M07 [cytosol] + pmet_MA-R04004 [mitochondria] => AMP [mitochondria] + ATP [mitochondria]
   Genes: Ak8

69. (No9)
   7.0952e-07 prot_Q8VI33 [cytosol] + pmet_MA-R04004 [mitochondria] => AMP [mitochondria] + ATP [mitochondria]
   Genes: Taf9

70. (arm)
   AMP + H2O => pmet_MA-R04010  (cytosol)
   Genes: Acpp or Nt5c or Nt5c1a or Nt5c1b or Nt5c2 or Nt5c3 or Nt5c3b or Nt5e or Nt5m or Rbak

71. (No1)
   pmet_MA-R04010 + 0.00023148 prot_Q8CE08 => adenosine + Pi  (cytosol)
   Genes: Acpp

72. Adenosine Kinase
   adenosine + GTP => AMP + GDP + H+  (cytosol)

73. Adenosine Kinase
   adenosine + dGTP => AMP + dGDP + H+  (cytosol)

74. (arm)
   dGDP + H+ + PEP => pmet_MA-R04573  (cytosol)
   Genes: Pklr or Pkm

75. (No1)
   2.3501e-07 prot_P53657 + pmet_MA-R04573 => dGTP + pyruvate  (cytosol)
   Genes: Pklr

76. (arm)
   ADP + dGTP => pmet_MA-R04570  (cytosol)
   Genes: Nme1 or Nme2 or Nme3 or Nme4 or Nme5 or Nme6 or Nme7

77. (No1)
   3.5476e-07 prot_P15532 + pmet_MA-R04570 => ATP + dGDP  (cytosol)
   Genes: Nme1

78. (No1)
   ADP + dGDP + 2.1368e-06 prot_Q64520 => ATP + dGMP  (cytosol)
   Genes: Guk1

79. (arm)
   dGMP + H2O => pmet_MA-R04602  (cytosol)
   Genes: Acpp or Nt5c or Nt5c1a or Nt5c1b or Nt5c2 or Nt5c3 or Nt5c3b or Nt5e or Nt5m or Rbak

80. (No1)
   0.00023148 prot_Q8CE08 + pmet_MA-R04602 => deoxyguanosine + Pi  (cytosol)
   Genes: Acpp

81. (No1)
   ATP + deoxyguanosine + 0.0039683 prot_Q9QX60 => ADP + dGMP + H+  (cytosol)
   Genes: Dguok

82. (reversible) (No1)
   ATP + dGMP + 2.1368e-06 prot_Q64520 => ADP + dGDP  (cytosol)
   Genes: Guk1

83. (reversible) (arm)
   ATP + dGDP => pmet_MA-R04570_REV  (cytosol)
   Genes: Nme1 or Nme2 or Nme3 or Nme4 or Nme5 or Nme6 or Nme7

84. (reversible) (No1)
   3.1584e-07 prot_P15532 + pmet_MA-R04570_REV => ADP + dGTP  (cytosol)
   Genes: Nme1

85. (reversible) (No2)
   3.1584e-07 prot_Q01768 + pmet_MA-R04570_REV => ADP + dGTP  (cytosol)
   Genes: Nme2

86. (reversible) (No3)
   3.1584e-07 prot_Q9WV85 + pmet_MA-R04570_REV => ADP + dGTP  (cytosol)
   Genes: Nme3

87. (reversible) (No4)
   3.1584e-07 prot_Q9WV84 + pmet_MA-R04570_REV => ADP + dGTP  (cytosol)
   Genes: Nme4

88. (reversible) (No5)
   3.1584e-07 prot_Q99MH5 + pmet_MA-R04570_REV => ADP + dGTP  (cytosol)
   Genes: Nme5

89. (reversible) (No6)
   3.1584e-07 prot_O88425 + pmet_MA-R04570_REV => ADP + dGTP  (cytosol)
   Genes: Nme6

90. (reversible) (No7)
   3.1584e-07 prot_Q9QXL8 + pmet_MA-R04570_REV => ADP + dGTP  (cytosol)
   Genes: Nme7

91. (reversible) (arm)
   deoxyguanosine + Pi => pmet_MA-R04603_REV  (cytosol)
   Genes: Pnp or Tymp

92. (reversible) (No1)
   5.8727e-06 prot_P23492 + pmet_MA-R04603_REV => 2-deoxy-D-ribose-1-phosphate + guanine  (cytosol)
   Genes: Pnp

93. (arm)
   2-deoxy-D-ribose-1-phosphate + guanine => pmet_MA-R04603  (cytosol)
   Genes: Pnp or Tymp

94. (No1)
   1.7581e-06 prot_P23492 + pmet_MA-R04603 => deoxyguanosine + Pi  (cytosol)
   Genes: Pnp

95. (No2)
   pmet_MA-R04603 + 3.3875e-05 prot_Q99N42 => deoxyguanosine + Pi  (cytosol)
   Genes: Tymp

96. (arm)
   2-deoxy-D-ribose-1-phosphate + adenine => pmet_MA-R04695  (cytosol)
   Genes: Pnp or Tymp

97. (No1)
   5.8727e-06 prot_P23492 + pmet_MA-R04695 => deoxyadenosine + Pi  (cytosol)
   Genes: Pnp

98. (No1)
   deoxyadenosine + H2O + 1.5432e-06 prot_P03958 => deoxyinosine + NH3  (cytosol)
   Genes: Ada

99. (reversible) (arm)
   deoxyinosine + Pi => pmet_MA-R04709_REV  (cytosol)
   Genes: Pnp or Tymp

100. (reversible) (No1)
   5.8727e-06 prot_P23492 + pmet_MA-R04709_REV => 2-deoxy-D-ribose-1-phosphate + hypoxanthine  (cytosol)
   Genes: Pnp

101. (arm)
   2-deoxy-D-ribose-1-phosphate + hypoxanthine => pmet_MA-R04709  (cytosol)
   Genes: Pnp or Tymp

102. (No1)
   2.1872e-06 prot_P23492 + pmet_MA-R04709 => deoxyinosine + Pi  (cytosol)
   Genes: Pnp

103. (No2)
   3.3875e-05 prot_Q99N42 + pmet_MA-R04709 => deoxyinosine + Pi  (cytosol)
   Genes: Tymp

104. (No1)
   H2O + hypoxanthine + NAD+ + 9.2593e-06 prot_Q00519 => H+ + NADH + xanthine  (cytosol)
   Genes: Xdh

105. (No1)
   H2O + NAD+ + xanthine + 2.572e-06 prot_Q00519 => H+ + NADH + urate  (cytosol)
   Genes: Xdh

106. MA-R06611, EC 1.7.3.3
   H2O + O2 + urate => 5-hydroxyisourate + H2O2  (cytosol)

107. MA-R06610
   5-hydroxyisourate + H2O => allantoin + CO2  (cytosol)

108. MA-R06609, EC 3.5.2.5
   allantoin + H2O => allantoate + H+  (cytosol)

109. (reversible), EC 3.5.2.5
   allantoate + H+ => allantoin + H2O  (cytosol)

110. (No1)
   allantoate + H2O + 2.572e-05 prot_Q9JHX6 => urea + ureidoglycolate  (cytosol)
   Genes: Allc

111. (reversible) (arm)
   alloxan + 2 H+ + urea => pmet_MA-R06602_REV  (cytosol)
   Genes: Epx or Lpo or Prdx6 or Pxdn

112. (reversible) (No1)
   2.0425e-05 prot_P49290 + pmet_MA-R06602_REV => H2O2 + urate  (cytosol)
   Genes: Epx

113. RE2591C, EC 2.5.1.18
   urate => H+ + urate radical  (cytosol)

114. MA-R06605
   H2O + urate radical => hydroxide + urate  (cytosol)

115. (reversible)
   hydroxide + urate => H2O + urate radical  (cytosol)

116. MA-R06606
   ascorbate + urate radical => monodehydroascorbate + urate  (cytosol)

117. (reversible)
   monodehydroascorbate + urate => ascorbate + urate radical  (cytosol)

118. MA-R06607
   H2O + urate radical => hydroxyl radical + urate  (cytosol)

119. (reversible)
   hydroxyl radical + urate => H2O + urate radical  (cytosol)

120. (arm)
   H2O2 + urate => pmet_MA-R06602  (cytosol)
   Genes: Epx or Lpo or Prdx6 or Pxdn

121. (No1)
   pmet_MA-R06602 + 2.0425e-05 prot_P49290 => alloxan + 2 H+ + urea  (cytosol)
   Genes: Epx

122. (No2)
   pmet_MA-R06602 + 0.0027778 prot_P99029 => alloxan + 2 H+ + urea  (cytosol)
   Genes: Prdx6

123. (No3)
   pmet_MA-R06602 + 2.0425e-05 prot_Q3UQ28 => alloxan + 2 H+ + urea  (cytosol)
   Genes: Pxdn

124. (reversible) (No2)
   0.0011111 prot_P99029 + pmet_MA-R06602_REV => H2O2 + urate  (cytosol)
   Genes: Prdx6

125. (reversible) (No3)
   2.0425e-05 prot_Q3UQ28 + pmet_MA-R06602_REV => H2O2 + urate  (cytosol)
   Genes: Pxdn

126. (reversible), EC 1.7.3.3
   5-hydroxyisourate + H2O2 => H2O + O2 + urate  (cytosol)

127. (No1)
   H2O + O2 + xanthine + 2.572e-06 prot_Q00519 => H2O2 + urate  (cytosol)
   Genes: Xdh

128. (No1)
   PRPP + xanthine + 9.5785e-05 prot_P00493 => PPi + xanthosine-5-phosphate  (cytosol)
   Genes: Hprt

129. (No1)
   ATP + glutamine + H2O + xanthosine-5-phosphate + 0.0001634 prot_Q3THK7 => AMP + glutamate + GMP + 2 H+ + PPi  (cytosol)
   Genes: Gmps

130. (arm)
   GMP + H+ + NADPH => pmet_MA-R04419  (cytosol)
   Genes: Gmpr or Gmpr2

131. (No1)
   pmet_MA-R04419 + 0.00011111 prot_Q9DCZ1 => IMP + NADP+ + NH3  (cytosol)
   Genes: Gmpr

132. (arm)
   H2O + IMP + NAD+ => pmet_MA-R04040  (cytosol)
   Genes: Impdh1 or Impdh2

133. (No1)
   pmet_MA-R04040 + 0.00023148 prot_P50096 => H+ + NADH + xanthosine-5-phosphate  (cytosol)
   Genes: Impdh1

134. (No1)
   ATP + NH3 + xanthosine-5-phosphate + 0.00015432 prot_Q3THK7 => AMP + GMP + H+ + PPi  (cytosol)
   Genes: Gmps

135. (arm)
   GMP + H2O => pmet_MA-R04449  (cytosol)
   Genes: Acpp or Nt5c or Nt5c1a or Nt5c1b or Nt5c2 or Nt5c3 or Nt5c3b or Nt5e or Nt5m or Rbak

136. (No1)
   0.00023148 prot_Q8CE08 + pmet_MA-R04449 => guanosine + Pi  (cytosol)
   Genes: Acpp

137. (No1)
   guanosine + Pi + 4.7081e-06 prot_P23492 => guanine + ribose-1-phosphate  (cytosol)
   Genes: Pnp

138. (No1)
   guanine + H2O + 1.9841e-07 prot_Q9R111 => NH3 + xanthine  (cytosol)
   Genes: Gda

139. (reversible) (No1)
   ribose-1-phosphate + xanthine + 5.8727e-06 prot_P23492 => Pi + xanthosine  (cytosol)
   Genes: Pnp

140. (No1)
   Pi + xanthosine + 6.9444e-05 prot_P23492 => ribose-1-phosphate + xanthine  (cytosol)
   Genes: Pnp

141. (reversible) (No1)
   hypoxanthine + ribose-1-phosphate + 2.1872e-06 prot_P23492 => inosine + Pi  (cytosol)
   Genes: Pnp

142. Insosine Kinase
   ATP + inosine => ADP + H+ + IMP  (cytosol)

143. (arm)
   aspartate + GTP + IMP => pmet_MA-R04042  (cytosol)
   Genes: Adss or Adssl1

144. (No1)
   pmet_MA-R04042 + 5.0505e-05 prot_P46664 => adenylosuccinate + GDP + 2 H+ + Pi  (cytosol)
   Genes: Adss

145. (reversible) (arm)
   adenylosuccinate => pmet_MA-R04412_REV  (cytosol)
   Genes: Adsl or Tnrc6b

146. (reversible) (No1)
   7.3099e-07 prot_P54822 + pmet_MA-R04412_REV => AMP + fumarate  (cytosol)
   Genes: Adsl

147. (arm)
   AMP + fumarate => pmet_MA-R04412  (cytosol)
   Genes: Adsl or Tnrc6b

148. (No1)
   pmet_MA-R04412 + 7.3099e-07 prot_P54822 => adenylosuccinate  (cytosol)
   Genes: Adsl

149. (No2)
   pmet_MA-R04412 + 7.3099e-07 prot_Q8BKI2 => adenylosuccinate  (cytosol)
   Genes: Tnrc6b

150. (arm)
   AICAR + fumarate => pmet_MA-R04812  (cytosol)
   Genes: Adsl or Tnrc6b

151. (No1)
   7.3099e-07 prot_P54822 + pmet_MA-R04812 => SAICAR  (cytosol)
   Genes: Adsl

152. (reversible) (arm)
   SAICAR => pmet_MA-R04812_REV  (cytosol)
   Genes: Adsl or Tnrc6b

153. (reversible) (No1)
   7.3099e-07 prot_P54822 + pmet_MA-R04812_REV => AICAR + fumarate  (cytosol)
   Genes: Adsl

154. (No1)
   10-formyl-THF + AICAR + 1.8519e-05 prot_Q9CWJ9 => FAICAR + THF  (cytosol)
   Genes: Atic

155. (No1)
   FAICAR + 1.8519e-05 prot_Q9CWJ9 => H2O + IMP  (cytosol)
   Genes: Atic

156. (arm)
   H2O + IMP => pmet_MA-R04417  (cytosol)
   Genes: Acpp or Nt5c or Nt5c1a or Nt5c1b or Nt5c2 or Nt5c3 or Nt5c3b or Nt5e or Nt5m or Rbak

157. (No1)
   0.00023148 prot_Q8CE08 + pmet_MA-R04417 => inosine + Pi  (cytosol)
   Genes: Acpp

158. (No1)
   inosine + Pi + 5.8727e-06 prot_P23492 => hypoxanthine + ribose-1-phosphate  (cytosol)
   Genes: Pnp

159. (No1)
   H2O + hypoxanthine + O2 + 9.2593e-06 prot_Q00519 => H2O2 + xanthine  (cytosol)
   Genes: Xdh

160. (reversible) (No1)
   hypoxanthine + PRPP + 3.268e-05 prot_P00493 => IMP + PPi  (cytosol)
   Genes: Hprt

161. (No1)
   IMP + PPi + 0.0073099 prot_P00493 => hypoxanthine + PRPP  (cytosol)
   Genes: Hprt

162. MA-R04406, EC 2.4.2.14
   glutamine + H2O + PRPP => 5-phosphoribosylamine + glutamate + PPi  (cytosol)
   Genes: Ppat

163. (No1)
   5-phosphoribosylamine + ATP + glycine + 3.7037e-05 prot_Q64737 => ADP + GAR + H+ + Pi  (cytosol)
   Genes: Gart

164. (reversible) (No1)
   adenine + PRPP + 5.8727e-06 prot_P08030 => AMP + PPi  (cytosol)
   Genes: Aprt

165. (reversible) (No1)
   guanine + PRPP + 1.0893e-05 prot_P00493 => GMP + PPi  (cytosol)
   Genes: Hprt

166. (No1)
   GMP + PPi + 1.0893e-05 prot_P00493 => guanine + PRPP  (cytosol)
   Genes: Hprt

167. (reversible) (No1)
   guanine + ribose-1-phosphate + 1.7581e-06 prot_P23492 => guanosine + Pi  (cytosol)
   Genes: Pnp

168. (reversible) (No1)
   ATP + GMP + 2.1368e-06 prot_Q64520 => ADP + GDP  (cytosol)
   Genes: Guk1

169. (reversible) (No1)
   H2O + IMP + 1.8519e-05 prot_Q9CWJ9 => FAICAR  (cytosol)
   Genes: Atic

170. (reversible) (No1)
   FAICAR + THF + 1.8519e-05 prot_Q9CWJ9 => 10-formyl-THF + AICAR  (cytosol)
   Genes: Atic

171. (No2)
   0.00023148 prot_Q9JM14 + pmet_MA-R04417 => inosine + Pi  (cytosol)
   Genes: Nt5c

172. (No3)
   0.00023148 prot_A3KFX0 + pmet_MA-R04417 => inosine + Pi  (cytosol)
   Genes: Nt5c1a

173. (No4)
   0.00023148 prot_Q91YE9 + pmet_MA-R04417 => inosine + Pi  (cytosol)
   Genes: Nt5c1b

174. (No5)
   0.00023148 prot_Q3V1L4 + pmet_MA-R04417 => inosine + Pi  (cytosol)
   Genes: Nt5c2

175. (No6)
   0.00023148 prot_Q9D020 + pmet_MA-R04417 => inosine + Pi  (cytosol)
   Genes: Nt5c3

176. (No7)
   0.00023148 prot_Q3UFY7 + pmet_MA-R04417 => inosine + Pi  (cytosol)
   Genes: Nt5c3b

177. (No8)
   0.00023148 prot_Q61503 + pmet_MA-R04417 => inosine + Pi  (cytosol)
   Genes: Nt5e

178. (No9)
   0.00023148 prot_Q8VCE6 + pmet_MA-R04417 => inosine + Pi  (cytosol)
   Genes: Nt5m

179. (No10)
   0.00023148 prot_Q8BQC8 + pmet_MA-R04417 => inosine + Pi  (cytosol)
   Genes: Rbak

180. (reversible) (No2)
   7.3099e-07 prot_Q8BKI2 + pmet_MA-R04812_REV => AICAR + fumarate  (cytosol)
   Genes: Tnrc6b

181. (No2)
   7.3099e-07 prot_Q8BKI2 + pmet_MA-R04812 => SAICAR  (cytosol)
   Genes: Tnrc6b

182. (reversible) (No2)
   7.3099e-07 prot_Q8BKI2 + pmet_MA-R04412_REV => AMP + fumarate  (cytosol)
   Genes: Tnrc6b

183. (No2)
   pmet_MA-R04042 + 5.0505e-05 prot_P28650 => adenylosuccinate + GDP + 2 H+ + Pi  (cytosol)
   Genes: Adssl1

184. (No2)
   0.00023148 prot_Q9JM14 + pmet_MA-R04449 => guanosine + Pi  (cytosol)
   Genes: Nt5c

185. (No3)
   0.00023148 prot_A3KFX0 + pmet_MA-R04449 => guanosine + Pi  (cytosol)
   Genes: Nt5c1a

186. (No4)
   0.00023148 prot_Q91YE9 + pmet_MA-R04449 => guanosine + Pi  (cytosol)
   Genes: Nt5c1b

187. (No5)
   0.00023148 prot_Q3V1L4 + pmet_MA-R04449 => guanosine + Pi  (cytosol)
   Genes: Nt5c2

188. (No6)
   0.00023148 prot_Q9D020 + pmet_MA-R04449 => guanosine + Pi  (cytosol)
   Genes: Nt5c3

189. (No7)
   0.00023148 prot_Q3UFY7 + pmet_MA-R04449 => guanosine + Pi  (cytosol)
   Genes: Nt5c3b

190. (No8)
   0.00023148 prot_Q61503 + pmet_MA-R04449 => guanosine + Pi  (cytosol)
   Genes: Nt5e

191. (No9)
   0.00023148 prot_Q8VCE6 + pmet_MA-R04449 => guanosine + Pi  (cytosol)
   Genes: Nt5m

192. (No10)
   0.00023148 prot_Q8BQC8 + pmet_MA-R04449 => guanosine + Pi  (cytosol)
   Genes: Rbak

193. (arm)
   H2O + xanthosine-5-phosphate => pmet_MA-R04705  (cytosol)
   Genes: Acpp or Nt5c or Nt5c1a or Nt5c1b or Nt5c2 or Nt5c3 or Nt5c3b or Nt5e or Nt5m or Rbak

194. (No1)
   0.00023148 prot_Q8CE08 + pmet_MA-R04705 => Pi + xanthosine  (cytosol)
   Genes: Acpp

195. (No2)
   0.00023148 prot_Q9JM14 + pmet_MA-R04705 => Pi + xanthosine  (cytosol)
   Genes: Nt5c

196. (No3)
   0.00023148 prot_A3KFX0 + pmet_MA-R04705 => Pi + xanthosine  (cytosol)
   Genes: Nt5c1a

197. (No4)
   0.00023148 prot_Q91YE9 + pmet_MA-R04705 => Pi + xanthosine  (cytosol)
   Genes: Nt5c1b

198. (No5)
   0.00023148 prot_Q3V1L4 + pmet_MA-R04705 => Pi + xanthosine  (cytosol)
   Genes: Nt5c2

199. (No6)
   0.00023148 prot_Q9D020 + pmet_MA-R04705 => Pi + xanthosine  (cytosol)
   Genes: Nt5c3

200. (No7)
   0.00023148 prot_Q3UFY7 + pmet_MA-R04705 => Pi + xanthosine  (cytosol)
   Genes: Nt5c3b

201. (No8)
   0.00023148 prot_Q61503 + pmet_MA-R04705 => Pi + xanthosine  (cytosol)
   Genes: Nt5e

202. (No9)
   0.00023148 prot_Q8VCE6 + pmet_MA-R04705 => Pi + xanthosine  (cytosol)
   Genes: Nt5m

203. (No10)
   0.00023148 prot_Q8BQC8 + pmet_MA-R04705 => Pi + xanthosine  (cytosol)
   Genes: Rbak

204. (No2)
   pmet_MA-R04040 + 0.00023148 prot_P24547 => H+ + NADH + xanthosine-5-phosphate  (cytosol)
   Genes: Impdh2

205. (No2)
   pmet_MA-R04419 + 0.00011111 prot_Q99L27 => IMP + NADP+ + NH3  (cytosol)
   Genes: Gmpr2

206. (reversible) (No2)
   3.3875e-05 prot_Q99N42 + pmet_MA-R04709_REV => 2-deoxy-D-ribose-1-phosphate + hypoxanthine  (cytosol)
   Genes: Tymp

207. (reversible) (arm)
   deoxyadenosine + Pi => pmet_MA-R04695_REV  (cytosol)
   Genes: Pnp or Tymp

208. (reversible) (No1)
   5.8727e-06 prot_P23492 + pmet_MA-R04695_REV => 2-deoxy-D-ribose-1-phosphate + adenine  (cytosol)
   Genes: Pnp

209. MA-R09797
   adenine + H2O => hypoxanthine + NH3  (cytosol)

210. (reversible) (No2)
   3.3875e-05 prot_Q99N42 + pmet_MA-R04695_REV => 2-deoxy-D-ribose-1-phosphate + adenine  (cytosol)
   Genes: Tymp

211. (No2)
   3.3875e-05 prot_Q99N42 + pmet_MA-R04695 => deoxyadenosine + Pi  (cytosol)
   Genes: Tymp

212. (reversible) (No2)
   3.3875e-05 prot_Q99N42 + pmet_MA-R04603_REV => 2-deoxy-D-ribose-1-phosphate + guanine  (cytosol)
   Genes: Tymp

213. (No2)
   0.00023148 prot_Q9JM14 + pmet_MA-R04602 => deoxyguanosine + Pi  (cytosol)
   Genes: Nt5c

214. (No3)
   0.00023148 prot_A3KFX0 + pmet_MA-R04602 => deoxyguanosine + Pi  (cytosol)
   Genes: Nt5c1a

215. (No4)
   0.00023148 prot_Q91YE9 + pmet_MA-R04602 => deoxyguanosine + Pi  (cytosol)
   Genes: Nt5c1b

216. (No5)
   0.00023148 prot_Q3V1L4 + pmet_MA-R04602 => deoxyguanosine + Pi  (cytosol)
   Genes: Nt5c2

217. (No6)
   0.00023148 prot_Q9D020 + pmet_MA-R04602 => deoxyguanosine + Pi  (cytosol)
   Genes: Nt5c3

218. (No7)
   0.00023148 prot_Q3UFY7 + pmet_MA-R04602 => deoxyguanosine + Pi  (cytosol)
   Genes: Nt5c3b

219. (No8)
   0.00023148 prot_Q61503 + pmet_MA-R04602 => deoxyguanosine + Pi  (cytosol)
   Genes: Nt5e

220. (No9)
   0.00023148 prot_Q8VCE6 + pmet_MA-R04602 => deoxyguanosine + Pi  (cytosol)
   Genes: Nt5m

221. (No10)
   0.00023148 prot_Q8BQC8 + pmet_MA-R04602 => deoxyguanosine + Pi  (cytosol)
   Genes: Rbak

222. (No2)
   1.055e-07 prot_Q01768 + pmet_MA-R04570 => ATP + dGDP  (cytosol)
   Genes: Nme2

223. (No3)
   3.5476e-07 prot_Q9WV85 + pmet_MA-R04570 => ATP + dGDP  (cytosol)
   Genes: Nme3

224. (No4)
   3.5476e-07 prot_Q9WV84 + pmet_MA-R04570 => ATP + dGDP  (cytosol)
   Genes: Nme4

225. (No5)
   1.055e-07 prot_Q99MH5 + pmet_MA-R04570 => ATP + dGDP  (cytosol)
   Genes: Nme5

226. (No6)
   3.5476e-07 prot_O88425 + pmet_MA-R04570 => ATP + dGDP  (cytosol)
   Genes: Nme6

227. (No7)
   3.5476e-07 prot_Q9QXL8 + pmet_MA-R04570 => ATP + dGDP  (cytosol)
   Genes: Nme7

228. (No2)
   2.3501e-07 prot_P52480 + pmet_MA-R04573 => dGTP + pyruvate  (cytosol)
   Genes: Pkm

229. (arm)
   adenosine + ATP => pmet_MA-R04012  (cytosol)
   Genes: Adk or Dck

230. (No1)
   pmet_MA-R04012 + 2.1368e-05 prot_P55264 => ADP + AMP + H+  (cytosol)
   Genes: Adk

231. (No2)
   pmet_MA-R04012 + 0.00069444 prot_P43346 => ADP + AMP + H+  (cytosol)
   Genes: Dck

232. (No1)
   adenosine + H2O + 1.5432e-06 prot_P03958 => inosine + NH3  (cytosol)
   Genes: Ada

233. (No2)
   pmet_MA-R04010 + 0.00023148 prot_Q9JM14 => adenosine + Pi  (cytosol)
   Genes: Nt5c

234. (No3)
   pmet_MA-R04010 + 0.00023148 prot_A3KFX0 => adenosine + Pi  (cytosol)
   Genes: Nt5c1a

235. (No4)
   pmet_MA-R04010 + 0.00023148 prot_Q91YE9 => adenosine + Pi  (cytosol)
   Genes: Nt5c1b

236. (No5)
   pmet_MA-R04010 + 0.00023148 prot_Q3V1L4 => adenosine + Pi  (cytosol)
   Genes: Nt5c2

237. (No6)
   pmet_MA-R04010 + 0.00023148 prot_Q9D020 => adenosine + Pi  (cytosol)
   Genes: Nt5c3

238. (No7)
   pmet_MA-R04010 + 0.00023148 prot_Q3UFY7 => adenosine + Pi  (cytosol)
   Genes: Nt5c3b

239. (No8)
   pmet_MA-R04010 + 0.00023148 prot_Q61503 => adenosine + Pi  (cytosol)
   Genes: Nt5e

240. (No9)
   pmet_MA-R04010 + 0.00023148 prot_Q8VCE6 => adenosine + Pi  (cytosol)
   Genes: Nt5m

241. (No10)
   pmet_MA-R04010 + 0.00023148 prot_Q8BQC8 => adenosine + Pi  (cytosol)
   Genes: Rbak

242. (arm)
   AMP + H2O => pmet_MA-R04081  (extracellular)
   Genes: Acpp or Nt5c or Nt5c1a or Nt5c1b or Nt5c2 or Nt5c3 or Nt5c3b or Nt5e or Nt5m or Rbak

243. (No1)
   0.00023148 prot_Q8CE08 [cytosol] + pmet_MA-R04081 [extracellular] => adenosine [extracellular] + Pi [extracellular]
   Genes: Acpp

244. (No1)
   adenosine [extracellular] + H2O [extracellular] + 1.5432e-06 prot_P03958 [cytosol] => inosine [extracellular] + NH3 [extracellular]
   Genes: Ada

245. (No2)
   0.00023148 prot_Q9JM14 [cytosol] + pmet_MA-R04081 [extracellular] => adenosine [extracellular] + Pi [extracellular]
   Genes: Nt5c

246. (No3)
   0.00023148 prot_A3KFX0 [cytosol] + pmet_MA-R04081 [extracellular] => adenosine [extracellular] + Pi [extracellular]
   Genes: Nt5c1a

247. (No4)
   0.00023148 prot_Q91YE9 [cytosol] + pmet_MA-R04081 [extracellular] => adenosine [extracellular] + Pi [extracellular]
   Genes: Nt5c1b

248. (No5)
   0.00023148 prot_Q3V1L4 [cytosol] + pmet_MA-R04081 [extracellular] => adenosine [extracellular] + Pi [extracellular]
   Genes: Nt5c2

249. (No6)
   0.00023148 prot_Q9D020 [cytosol] + pmet_MA-R04081 [extracellular] => adenosine [extracellular] + Pi [extracellular]
   Genes: Nt5c3

250. (No7)
   0.00023148 prot_Q3UFY7 [cytosol] + pmet_MA-R04081 [extracellular] => adenosine [extracellular] + Pi [extracellular]
   Genes: Nt5c3b

251. (No8)
   0.00023148 prot_Q61503 [cytosol] + pmet_MA-R04081 [extracellular] => adenosine [extracellular] + Pi [extracellular]
   Genes: Nt5e

252. (No9)
   0.00023148 prot_Q8VCE6 [cytosol] + pmet_MA-R04081 [extracellular] => adenosine [extracellular] + Pi [extracellular]
   Genes: Nt5m

253. (No10)
   0.00023148 prot_Q8BQC8 [cytosol] + pmet_MA-R04081 [extracellular] => adenosine [extracellular] + Pi [extracellular]
   Genes: Rbak

254. (arm)
   AMP + H2O => pmet_MA-R04082  (mitochondria)
   Genes: Acpp or Nt5c or Nt5c1a or Nt5c1b or Nt5c2 or Nt5c3 or Nt5c3b or Nt5e or Nt5m or Rbak

255. (No1)
   0.00023148 prot_Q8CE08 [cytosol] + pmet_MA-R04082 [mitochondria] => adenosine [mitochondria] + Pi [mitochondria]
   Genes: Acpp

256. (No2)
   0.00023148 prot_Q9JM14 [cytosol] + pmet_MA-R04082 [mitochondria] => adenosine [mitochondria] + Pi [mitochondria]
   Genes: Nt5c

257. (No3)
   0.00023148 prot_A3KFX0 [cytosol] + pmet_MA-R04082 [mitochondria] => adenosine [mitochondria] + Pi [mitochondria]
   Genes: Nt5c1a

258. (No4)
   0.00023148 prot_Q91YE9 [cytosol] + pmet_MA-R04082 [mitochondria] => adenosine [mitochondria] + Pi [mitochondria]
   Genes: Nt5c1b

259. (No5)
   0.00023148 prot_Q3V1L4 [cytosol] + pmet_MA-R04082 [mitochondria] => adenosine [mitochondria] + Pi [mitochondria]
   Genes: Nt5c2

260. (No6)
   0.00023148 prot_Q9D020 [cytosol] + pmet_MA-R04082 [mitochondria] => adenosine [mitochondria] + Pi [mitochondria]
   Genes: Nt5c3

261. (No7)
   0.00023148 prot_Q3UFY7 [cytosol] + pmet_MA-R04082 [mitochondria] => adenosine [mitochondria] + Pi [mitochondria]
   Genes: Nt5c3b

262. (No8)
   0.00023148 prot_Q61503 [cytosol] + pmet_MA-R04082 [mitochondria] => adenosine [mitochondria] + Pi [mitochondria]
   Genes: Nt5e

263. (No9)
   0.00023148 prot_Q8VCE6 [cytosol] + pmet_MA-R04082 [mitochondria] => adenosine [mitochondria] + Pi [mitochondria]
   Genes: Nt5m

264. (No10)
   0.00023148 prot_Q8BQC8 [cytosol] + pmet_MA-R04082 [mitochondria] => adenosine [mitochondria] + Pi [mitochondria]
   Genes: Rbak

265. (No1)
   ADP + GDP + 2.1368e-06 prot_Q64520 => ATP + GMP  (cytosol)
   Genes: Guk1

266. (arm)
   GTP => pmet_MA-R04022  (cytosol)
   Genes: Adcy1 or Adcy10 or Adcy2 or Adcy3 or Adcy4 or Adcy5 or Adcy6 or Adcy7 or Adcy8 or Adcy9 or Gucy1a2 or Gucy2c or Gucy2e or Gucy2f or Npr1 or Npr2 or (Gucy1a1 and Gucy1b1)

267. (No1)
   8.1699e-06 prot_O88444 + pmet_MA-R04022 => cGMP + PPi  (cytosol)
   Genes: Adcy1

268. (arm)
   cGMP + H2O => pmet_MA-R04048  (cytosol)
   Genes: Il18bp or Pde10a or Pde11a or Pde1a or Pde1b or Pde1c or Pde2a or Pde3a or Pde3b or Pde4a or Pde4b or Pde4c or Pde4d or Pde5a or Pde6a or Pde6b or Pde6c or Pde6d or Pde6g or Pde6h or Pde7a or Pde7b or Pde8a or Pde8b or Pde9a

269. (No1)
   4.1646e-07 prot_Q9Z0M9 + pmet_MA-R04048 => GMP + H+  (cytosol)
   Genes: Il18bp

270. (No2)
   4.1646e-07 prot_Q8CA95 + pmet_MA-R04048 => GMP + H+  (cytosol)
   Genes: Pde10a

271. (No3)
   0.00012626 prot_P0C1Q2 + pmet_MA-R04048 => GMP + H+  (cytosol)
   Genes: Pde11a

272. (No4)
   4.1646e-07 prot_Q61481 + pmet_MA-R04048 => GMP + H+  (cytosol)
   Genes: Pde1a

273. (No5)
   4.1646e-07 prot_Q01065 + pmet_MA-R04048 => GMP + H+  (cytosol)
   Genes: Pde1b

274. (No6)
   4.1646e-07 prot_Q64338 + pmet_MA-R04048 => GMP + H+  (cytosol)
   Genes: Pde1c

275. (No7)
   4.1646e-07 prot_Q922S4 + pmet_MA-R04048 => GMP + H+  (cytosol)
   Genes: Pde2a

276. (No8)
   4.1646e-07 prot_Q9Z0X4 + pmet_MA-R04048 => GMP + H+  (cytosol)
   Genes: Pde3a

277. (No9)
   4.1646e-07 prot_Q61409 + pmet_MA-R04048 => GMP + H+  (cytosol)
   Genes: Pde3b

278. (No10)
   0.00023343 prot_O89084 + pmet_MA-R04048 => GMP + H+  (cytosol)
   Genes: Pde4a

279. (No11)
   0.00023343 prot_Q3UEI1 + pmet_MA-R04048 => GMP + H+  (cytosol)
   Genes: Pde4c

280. (No12)
   0.00023343 prot_Q01063 + pmet_MA-R04048 => GMP + H+  (cytosol)
   Genes: Pde4d

281. (No13)
   0.00012626 prot_Q8CG03 + pmet_MA-R04048 => GMP + H+  (cytosol)
   Genes: Pde5a

282. (No14)
   0.00012626 prot_P27664 + pmet_MA-R04048 => GMP + H+  (cytosol)
   Genes: Pde6a

283. (No15)
   0.00012626 prot_P23440 + pmet_MA-R04048 => GMP + H+  (cytosol)
   Genes: Pde6b

284. (No16)
   0.00012626 prot_Q91ZQ1 + pmet_MA-R04048 => GMP + H+  (cytosol)
   Genes: Pde6c

285. (No17)
   4.1646e-07 prot_O55057 + pmet_MA-R04048 => GMP + H+  (cytosol)
   Genes: Pde6d

286. (No18)
   0.00012626 prot_P09174 + pmet_MA-R04048 => GMP + H+  (cytosol)
   Genes: Pde6g

287. (No19)
   0.00012626 prot_P61249 + pmet_MA-R04048 => GMP + H+  (cytosol)
   Genes: Pde6h

288. (No20)
   0.00023343 prot_P70453 + pmet_MA-R04048 => GMP + H+  (cytosol)
   Genes: Pde7a

289. (No21)
   0.00023343 prot_Q9QXQ1 + pmet_MA-R04048 => GMP + H+  (cytosol)
   Genes: Pde7b

290. (No22)
   0.00023343 prot_O88502 + pmet_MA-R04048 => GMP + H+  (cytosol)
   Genes: Pde8a

291. (No23)
   0.00023343 prot_E9Q4S1 + pmet_MA-R04048 => GMP + H+  (cytosol)
   Genes: Pde8b

292. (No24)
   0.00012626 prot_O70628 + pmet_MA-R04048 => GMP + H+  (cytosol)
   Genes: Pde9a

293. (No2)
   8.1699e-06 prot_Q8C0T9 + pmet_MA-R04022 => cGMP + PPi  (cytosol)
   Genes: Adcy10

294. (No3)
   8.1699e-06 prot_Q80TL1 + pmet_MA-R04022 => cGMP + PPi  (cytosol)
   Genes: Adcy2

295. (No4)
   8.1699e-06 prot_Q8VHH7 + pmet_MA-R04022 => cGMP + PPi  (cytosol)
   Genes: Adcy3

296. (No5)
   8.1699e-06 prot_Q91WF3 + pmet_MA-R04022 => cGMP + PPi  (cytosol)
   Genes: Adcy4

297. (No6)
   8.1699e-06 prot_P84309 + pmet_MA-R04022 => cGMP + PPi  (cytosol)
   Genes: Adcy5

298. (No7)
   8.1699e-06 prot_Q01341 + pmet_MA-R04022 => cGMP + PPi  (cytosol)
   Genes: Adcy6

299. (No8)
   8.1699e-06 prot_P51829 + pmet_MA-R04022 => cGMP + PPi  (cytosol)
   Genes: Adcy7

300. (No9)
   8.1699e-06 prot_P97490 + pmet_MA-R04022 => cGMP + PPi  (cytosol)
   Genes: Adcy8

301. (No10)
   8.1699e-06 prot_P51830 + pmet_MA-R04022 => cGMP + PPi  (cytosol)
   Genes: Adcy9

302. (No11)
   2.3946e-06 prot_Q3UWA6 + pmet_MA-R04022 => cGMP + PPi  (cytosol)
   Genes: Gucy2c

303. (No12)
   2.3946e-06 prot_P52785 + pmet_MA-R04022 => cGMP + PPi  (cytosol)
   Genes: Gucy2e

304. (No13)
   2.3946e-06 prot_Q5SDA5 + pmet_MA-R04022 => cGMP + PPi  (cytosol)
   Genes: Gucy2f

305. (No14)
   2.3946e-06 prot_P18293 + pmet_MA-R04022 => cGMP + PPi  (cytosol)
   Genes: Npr1

306. (No15)
   2.3946e-06 prot_Q6VVW5 + pmet_MA-R04022 => cGMP + PPi  (cytosol)
   Genes: Npr2

307. (No16)
   2.3946e-06 prot_O54865 + 2.3946e-06 prot_Q9ERL9 + pmet_MA-R04022 => cGMP + PPi  (cytosol)
   Genes: Gucy1a1 and Gucy1b1

308. (arm)
   AMP + H2O => pmet_MA-R04080  (cytosol)
   Genes: Ampd1 or Ampd2 or Ampd3

309. (No1)
   pmet_MA-R04080 + 1.9841e-07 prot_Q3V1D3 => IMP + NH3  (cytosol)
   Genes: Ampd1

310. (No2)
   pmet_MA-R04080 + 1.9841e-07 prot_Q9DBT5 => IMP + NH3  (cytosol)
   Genes: Ampd2

311. (No3)
   pmet_MA-R04080 + 1.9841e-07 prot_O08739 => IMP + NH3  (cytosol)
   Genes: Ampd3

312. (No1)
   AMP + PPi + 5.8727e-06 prot_P08030 => adenine + PRPP  (cytosol)
   Genes: Aprt

313. (No1)
   AMP [extracellular] + PPi [extracellular] + 5.8727e-06 prot_P08030 [cytosol] => adenine [extracellular] + PRPP [extracellular]
   Genes: Aprt

314. (reversible) (No1)
   adenine [extracellular] + PRPP [extracellular] + 5.8727e-06 prot_P08030 [cytosol] => AMP [extracellular] + PPi [extracellular]
   Genes: Aprt

315. (arm)
   GDP + H2O => pmet_MA-R04134  (extracellular)
   Genes: Cant1 or Entpd1 or Entpd2 or Entpd3 or Entpd4b or Entpd5 or Entpd6 or Entpd8

316. (No1)
   2.6787e-06 prot_Q8VCF1 [cytosol] + pmet_MA-R04134 [extracellular] => GMP [extracellular] + H+ [extracellular] + Pi [extracellular]
   Genes: Cant1

317. (arm)
   GMP + H2O => pmet_MA-R04450  (extracellular)
   Genes: Acpp or Nt5c or Nt5c1a or Nt5c1b or Nt5c2 or Nt5c3 or Nt5c3b or Nt5e or Nt5m or Rbak

Subsystem: Purine metabolism